A KEGG organism pathway
Organism: Cellulophaga lytica DSM 7489 (Prokaryotes > Bacteria > Bacteroidota > Cellulophaga)
Derived from the reference map by orthology, which does not show that the pathway is active here.

Genes
- Celly_0524: DNA-directed RNA polymerase subunit beta [K03043; EC 2.7.7.6]
- Celly_0523: DNA-directed RNA polymerase subunit beta' [K03046; EC 2.7.7.6]
- Celly_2172: DNA-directed RNA polymerase subunit alpha [K03040; EC 2.7.7.6]

Name of this pathway: RNA polymerase - Cellulophaga lytica DSM 7489
KEGG pathway cly03020
Class: Genetic Information Processing > Transcription
